phospholipases in an organism or community that the file does not name
Subsystem of Mada85 (Talon-Jost/SynCom), a genome-scale metabolic model of an organism or community that the file does not name. It holds 3 reactions and 2 genes.

1. Phosphatidylcholine phosphatidohydrolase, EC 3.1.4.4
   H2O + Lecithin <=> Choline + 1,2-diacyl-sn-glycerol 3-phosphate  (cytosol)
   Genes: gnl_DSMZ_unitig_0_quiver_consensus_2025921_2024389 or gnl_DSMZ_unitig_0_quiver_consensus_2923388_2924977

2. Phosphatidylethanolamine phosphatidohydrolase, EC 3.1.4.4
   H2O + H+ + Phosphatidylethanolamine => 1,2-diacyl-sn-glycerol 3-phosphate + Aminoethanol  (cytosol)
   Genes: gnl_DSMZ_unitig_0_quiver_consensus_2025921_2024389 or gnl_DSMZ_unitig_0_quiver_consensus_2923388_2924977

3. rxn07262, EC 3.1.4.4
   H2O + H+ + Plasmenylethanolamine => Aminoethanol + 2-Acyl-1-(1-alkenyl)-sn-glycero-3-phosphate  (cytosol)
   Genes: gnl_DSMZ_unitig_0_quiver_consensus_2025921_2024389 or gnl_DSMZ_unitig_0_quiver_consensus_2923388_2924977

Genes: gnl_DSMZ_unitig_0_quiver_consensus_2025921_2024389, gnl_DSMZ_unitig_0_quiver_consensus_2923388_2924977